KBase model GCF_000953635.1: Fatty acid biosynthesis
Organism: Legionella micdadei
36 reactions and 25 genes.
The model file names no subsystems; reactions are grouped by the subsystem or pathway that their identifiers have in BiGG, VMH, KEGG or MetaCyc, so a group may be only a fragment of its pathway.

- NADPH + 2 H+ + But-2-enoyl-[acyl-carrier protein] => NADP + Butyryl-ACP in the cytosol. Butyryl-[acyl-carrier protein]:malonyl-CoA C-acyltransferase(decarboxylating, oxoacyl- and enoyl-reducing and thioester-hydrolysing) (EC 1.3.1.10), encoded by LMI_RS02170.
- Butyryl-ACP + Malonyl-acyl-carrierprotein- => CO2 + 3-Oxohexanoyl-[acp] + ACP in the cytosol. butyryl-[acyl-carrier protein]:malonyl-[acyl-carrier-protein] C-acyltransferase (decarboxylating) (EC 2.3.1.179, 2.3.1.180, 2.3.1.41), encoded by LMI_RS03085 and LMI_RS08035 and LMI_RS02215 and LMI_RS13950 and LMI_RS08055 and LMI_RS02220.
- NADP + D-3-Hydroxyhexanoyl-[acp] <=> NADPH + 3-Oxohexanoyl-[acp] in the cytosol. (3R)-3-Hydroxyhexanoyl-[acyl-carrier-protein]:NADP+ oxidoreductase (EC 1.1.1.100, 2.3.1.85, 2.3.1.86), encoded by LMI_RS02360 and LMI_RS08045 and LMI_RS06210 and LMI_RS08255.
- CoA + H+ + hexadecanoyl-acp <=> Palmitoyl-CoA + ACP in the cytosol. [Acyl-carrier-protein] acetyltransferase, encoded by LMI_RS03080 and LMI_RS08050 and LMI_RS14770 and LMI_RS13600 and LMI_RS14855.
- H+ + Malonyl-CoA + ACP <=> CoA + Malonyl-acyl-carrierprotein- in the cytosol. Malonyl-CoA:[acyl-carrier-protein] S-malonyltransferase (EC 2.3.1.39, 2.3.1.85, 2.3.1.86), encoded by LMI_RS03080 and LMI_RS14770 and LMI_RS08050 and LMI_RS13600 and LMI_RS14855.
- H+ + Hexanoyl-ACP + Malonyl-acyl-carrierprotein- => CO2 + 3-oxooctanoyl-acp + ACP in the cytosol. hexanoyl-[acyl-carrier protein]:malonyl-[acyl-carrier-protein] C-acyltransferase (decarboxylating) (EC 2.3.1.179, 2.3.1.180, 2.3.1.41), encoded by LMI_RS03085 and LMI_RS08035 and LMI_RS02215 and LMI_RS13950 and LMI_RS08055 and LMI_RS02220.
- NADP + (R)-3-Hydroxyoctanoyl-[acyl-carrier protein] <=> NADPH + H+ + 3-oxooctanoyl-acp in the cytosol. (3R)-3-Hydroxyoctanoyl-[acyl-carrier-protein]:NADP+ oxidoreductase (EC 1.1.1.100, 2.3.1.85, 2.3.1.86), encoded by LMI_RS02360 and LMI_RS08255 and LMI_RS06210 and LMI_RS08045.
- Acetyl-CoA + ACP <=> CoA + Acetyl-ACP in the cytosol. acetyl-CoA:[acyl-carrier-protein] S-acetyltransferase (EC 2.3.1.179, 2.3.1.180, 2.3.1.38), encoded by LMI_RS08035 and LMI_RS03085 and LMI_RS02215 and LMI_RS13950 and LMI_RS08055 and LMI_RS02220.
- Malonyl-acyl-carrierprotein- + Acetyl-ACP => CO2 + Acetoacetyl-ACP + ACP in the cytosol. Acyl-[acyl-carrier-protein]:malonyl-[acyl-carrier-protein] C-acyltransferase (decarboxylating) (EC 2.3.1.179, 2.3.1.180, 2.3.1.41), encoded by LMI_RS08035 and LMI_RS03085 and LMI_RS02215 and LMI_RS13950 and LMI_RS08055 and LMI_RS02220.
- NADP + (R)-3-Hydroxybutanoyl-[acyl-carrier protein] <=> NADPH + Acetoacetyl-ACP in the cytosol. (3R)-3-Hydroxybutanoyl-[acyl-carrier protein]:NADP+ oxidoreductase (EC 1.1.1.100, 2.3.1.85, 2.3.1.86), encoded by LMI_RS02360 and LMI_RS08255 and LMI_RS06210 and LMI_RS08045.
- H2O + 2 NADP + CO2 + Myristoyl-ACP + ACP => 2 NADPH + 2 H+ + Dodecanoyl-ACP + Malonyl-acyl-carrierprotein- in the cytosol. fatty-acyl-ACP synthase (n-C14:0ACP), mitochondrial, no gene assigned.
- Dodecanoyl-ACP + Malonyl-acyl-carrierprotein- => CO2 + 3-oxotetradecanoyl-acp + ACP in the cytosol. dodecanoyl-[acyl-carrier-protein]:malonyl-[acyl-carrier-protein] C-acyltransferase (decarboxylating) (EC 2.3.1.179, 2.3.1.180, 2.3.1.41), encoded by LMI_RS03085 and LMI_RS08035 and LMI_RS02215 and LMI_RS13950 and LMI_RS08055 and LMI_RS02220.
- NADP + HMA <=> NADPH + 3-oxotetradecanoyl-acp in the cytosol. (3R)-3-Hydroxytetradecanoyl-[acyl-carrier-protein]:NADP+ oxidoreductase (EC 1.1.1.100, 2.3.1.85, 2.3.1.86), encoded by LMI_RS02360 and LMI_RS08255 and LMI_RS06210 and LMI_RS08045.
- Decanoyl-ACP + Malonyl-acyl-carrierprotein- => CO2 + 3-oxododecanoyl-acp + ACP in the cytosol. Decanoyl-[acyl-carrier protein]:malonyl-[acyl-carrier-protein] C-acyltransferase (decarboxylating) (EC 2.3.1.179, 2.3.1.180, 2.3.1.41), encoded by LMI_RS08035 and LMI_RS02215 and LMI_RS13950 and LMI_RS08055 and LMI_RS03085 and LMI_RS02220.
- NADP + D-3-Hydroxydodecanoyl-[acp] <=> NADPH + 3-oxododecanoyl-acp in the cytosol. (3R)-3-Hydroxydodecanoyl-[acyl-carrier-protein]:NADP+ oxidoreductase (EC 1.1.1.100, 2.3.1.85, 2.3.1.86), encoded by LMI_RS02360 and LMI_RS08255 and LMI_RS06210 and LMI_RS08045.
- Myristoyl-ACP + Malonyl-acyl-carrierprotein- => CO2 + 3-oxohexadecanoyl-acp + ACP in the cytosol. Tetradecanoyl-[acyl-carrier protein]:malonyl-[acyl-carrier-protein] C-acyltransferase (decarboxylating) (EC 2.3.1.179, 2.3.1.180, 2.3.1.41), encoded by LMI_RS03085 and LMI_RS02215 and LMI_RS13950 and LMI_RS08055 and LMI_RS08035 and LMI_RS02220.
- NADP + R-3-hydroxypalmitoyl-acyl-carrierprotein- <=> NADPH + 3-oxohexadecanoyl-acp in the cytosol. (3R)-3-Hydroxypalmitoyl-[acyl-carrier-protein]:NADP+ oxidoreductase (EC 1.1.1.100, 2.3.1.85, 2.3.1.86), encoded by LMI_RS02360 and LMI_RS08255 and LMI_RS06210 and LMI_RS08045.
- Octanoyl-ACP + Malonyl-acyl-carrierprotein- => CO2 + 3-oxodecanoyl-acp + ACP in the cytosol. Octanoyl-[acyl-carrier protein]:malonyl-[acyl-carrier-protein] C-acyltransferase (decarboxylating) (EC 2.3.1.179, 2.3.1.180, 2.3.1.41), encoded by LMI_RS03085 and LMI_RS08035 and LMI_RS02215 and LMI_RS13950 and LMI_RS08055 and LMI_RS02220.
- NADP + (R)-3-Hydroxydecanoyl-[acyl-carrier protein] <=> NADPH + H+ + 3-oxodecanoyl-acp in the cytosol. (3R)-3-Hydroxydecanoyl-[acyl-carrier-protein]:NADP+ oxidoreductase (EC 1.1.1.100, 2.3.1.85, 2.3.1.86), encoded by LMI_RS02360 and LMI_RS08045 and LMI_RS06210 and LMI_RS08255.
- ATP + H2CO3 + Holo-[carboxylase] <=> ADP + Phosphate + H+ + Carboxybiotin-carboxyl-carrier protein in the cytosol. biotin-carboxyl-carrier-protein:carbon-dioxide ligase (ADP-forming) (EC 6.3.4.14), encoded by LMI_RS03695 and LMI_RS03690.
- NADH + 2 H+ + (2E)-Dodecenoyl-[acp] => NAD + Dodecanoyl-ACP in the cytosol. Dodecanoyl-[acyl-carrier protein]:malonyl-CoA C-acyltransferase(decarboxylating, oxoacyl- and enoyl-reducing) (EC 1.3.1.9, 2.3.1.86), encoded by LMI_RS12180 and LMI_RS10645.
- NADPH + 2 H+ + (2E)-Tetradecenoyl-[acp] => NADP + Myristoyl-ACP in the cytosol. Tetradecanoyl-[acyl-carrier protein]:malonyl-CoA C-acyltransferase(decarboxylating, oxoacyl- and enoyl-reducing and thioester-hydrolysing) (EC 1.3.1.10, 2.3.1.85), encoded by LMI_RS02170.
- NADH + 2 H+ + (2E)-Decenoyl-[acp] => NAD + Decanoyl-ACP in the cytosol. Decanoyl-[acyl-carrier protein]:malonyl-CoA C-acyltransferase(decarboxylating, oxoacyl- and enoyl-reducing) (EC 1.3.1.9, 2.3.1.86), encoded by LMI_RS12180 and LMI_RS10645.
- NADPH + 2 H+ + (2E)-Decenoyl-[acp] => NADP + Decanoyl-ACP in the cytosol. Decanoyl-[acyl-carrier protein]:malonyl-CoA C-acyltransferase(decarboxylating, oxoacyl- and enoyl-reducing and thioester-hydrolysing) (EC 1.3.1.10, 2.3.1.85), encoded by LMI_RS02170.
- NADH + 2 H+ + But-2-enoyl-[acyl-carrier protein] => NAD + Butyryl-ACP in the cytosol. Butyryl-[acyl-carrier protein]:malonyl-CoA C-acyltransferase(decarboxylating, oxoacyl- and enoyl-reducing) (EC 1.3.1.9, 2.3.1.86), encoded by LMI_RS12180 and LMI_RS10645.
- NADH + H+ + (2E)-Octadecenoyl-[acp] <=> NAD + Stearoyl-[acyl-carrier protein] in the cytosol. rxn07579 (EC 1.3.1.-, 1.3.1.9), encoded by LMI_RS12180 and LMI_RS10645.
- ATP + CoA + hexadecenoate => PPi + AMP + Hexadecenoyl-CoA in the cytosol. fatty-acid--CoA ligase (hexadecenoate), peroxisomal, encoded by LMI_RS06920 and LMI_RS08925 and LMI_RS13715 and LMI_RS11775 and LMI_RS03035.
- NADPH + H+ + (2E)-Hexenoyl-[acp] => NADP + Hexanoyl-ACP in the cytosol. Hexanoyl-[acyl-carrier protein]:oxoacyl- and enoyl-reducing and thioester-hydrolysing) (EC 1.3.1.10, 1.3.1.39, 2.3.1.85), encoded by LMI_RS02170.
- NADH + H+ + (2E)-Octenoyl-[acp] => NAD + Octanoyl-ACP in the cytosol. Octanoyl-[acyl-carrier protein]:malonyl-CoA C-acyltransferase(decarboxylating, oxoacyl- and enoyl-reducing) (EC 1.3.1.9, 2.3.1.86), encoded by LMI_RS12180 and LMI_RS10645.
- ATP + CoA + Palmitate => PPi + AMP + H+ + Palmitoyl-CoA in the cytosol. Palmitate:CoA ligase (AMP-forming) (EC 6.2.1.3), encoded by LMI_RS06920 and LMI_RS08925 and LMI_RS13715 and LMI_RS11775 and LMI_RS03035.
- NADPH + H+ + (2E)-Hexadecenoyl-[acp] => NADP + hexadecanoyl-acp in the cytosol. Hexadecanoyl-[acyl-carrier protein:malonyl-CoA C-acyltransferase(decarboxylating, oxoacyl- and enoyl-reducing and thioester-hydrolysing) (EC 1.3.1.10, 2.3.1.85), encoded by LMI_RS02170.
- NADPH + 2 H+ + (2E)-Dodecenoyl-[acp] => NADP + Dodecanoyl-ACP in the cytosol. Dodecanoyl-[acyl-carrier protein]: malonyl-CoA C-acyltransferase(decarboxylating, oxoacyl- and enoyl-reducing and thioester-hydrolysing) (EC 1.3.1.10, 1.3.1.39, 2.3.1.85), encoded by LMI_RS02170.
- NADH + H+ + (2E)-Hexadecenoyl-[acp] => NAD + hexadecanoyl-acp in the cytosol. Hexadecanoyl-[acyl-carrier protein]:malonyl-CoA C-acyltransferase(decarboxylating, oxoacyl- and enoyl-reducing) (EC 1.3.1.9, 2.3.1.86), encoded by LMI_RS12180 and LMI_RS10645.
- NADH + 2 H+ + (2E)-Tetradecenoyl-[acp] => NAD + Myristoyl-ACP in the cytosol. Tetradecanoyl-[acyl-carrier protein]:malonyl-CoA C-acyltransferase(decarboxylating, oxoacyl- and enoyl-reducing) (EC 1.3.1.9, 2.3.1.86), encoded by LMI_RS12180 and LMI_RS10645.
- NADPH + H+ + (2E)-Octenoyl-[acp] => NADP + Octanoyl-ACP in the cytosol. Octanoyl-[acyl-carrier protein]:malonyl-CoA C-acyltransferase(decarboxylating, oxoacyl- and enoyl-reducing and thioester-hydrolysing) (EC 1.3.1.10, 1.3.1.39, 2.3.1.85), encoded by LMI_RS02170.
- NADH + H+ + (2E)-Hexenoyl-[acp] => NAD + Hexanoyl-ACP in the cytosol. Hexanoyl-[acyl-carrier protein]:malonyl-CoA C-acyltransferase(decarboxylating, oxoacyl- and enoyl-reducing) (EC 1.3.1.9, 2.3.1.86), encoded by LMI_RS12180 and LMI_RS10645.

Genes: LMI_RS02170, LMI_RS03085, LMI_RS08035, LMI_RS02215, LMI_RS13950, LMI_RS08055, LMI_RS02220, LMI_RS03695, LMI_RS03690, LMI_RS12180, LMI_RS10645, LMI_RS03080, LMI_RS08050, LMI_RS14770, LMI_RS13600, LMI_RS14855, LMI_RS02360, LMI_RS08255, LMI_RS06210, LMI_RS08045, LMI_RS06920, LMI_RS08925, LMI_RS13715, LMI_RS11775, LMI_RS03035